Path2Models BMID000000141733: Fatty acid degradation
Organism: Chlamydia muridarum (strain MoPn / Nigg)
1 reaction and 1 gene.
The model assigns no subsystems; reactions are grouped by the KEGG pathway of their KEGG reaction, so a group may be only a fragment of its pathway. Arrows are two-way because the pipeline did not curate directions.

1. Long-chain-fatty-acid:[acyl-carrier-protein] ligase (AMP-forming), EC 6.2.1.20
   ATP + oleate + holo-[acyl-carrier protein] <=> diphosphate(3-) + AMP + acyl-[acyl-carrier protein]  (intracellular)
   Genes: MetaCyc_GHYU_167_MONOMER
   KEGG R01406